adenosine nucleotides degradation II in an organism or community that the file does not name
Subsystem of GCA_001729785.1 (dienerlab/2026_strain_course), a genome-scale metabolic model of an organism or community that the file does not name. It holds 28 reactions and 9 genes.

- H2O + AMP -> Phosphate + Adenosine in the cytosol. Adenosine 5'-monophosphate phosphohydrolase (EC 3.1.3.5), encoded by CP017183_1_1006 or CP017183_1_1205 or CP017183_1_3407 or CP017183_1_3987 or CP017183_1_605.
- H2O + H+ + Adenosine -> NH3 + Inosine in the cytosol. Adenosine aminohydrolase (EC 3.5.4.4), encoded by CP017183_1_1898 or CP017183_1_3222.
- Phosphate + Inosine <-> Ribose 1-phosphate + HYXN in the cytosol. inosine:phosphate alpha-D-ribosyltransferase (EC 2.4.2.1), encoded by CP017183_1_3222 or CP017183_1_616.
- Phosphate + Deoxyinosine <-> HYXN + deoxyribose-1-phosphate in the cytosol. Deoxyinosine:orthophosphate ribosyltransferase (EC 2.4.2.2, 2.4.2.4), encoded by CP017183_1_3222 or CP017183_1_614 or CP017183_1_616.
- Phosphate + Deoxyguanosine <-> Guanine + deoxyribose-1-phosphate in the cytosol. Deoxyguanosine:orthophosphate ribosyltransferase (EC 2.4.2.2, 2.4.2.4), encoded by CP017183_1_3222 or CP017183_1_614 or CP017183_1_616.
- Phosphate + Guanosine <-> Ribose 1-phosphate + Guanine in the cytosol. guanosine:phosphate alpha-D-ribosyltransferase (EC 2.4.2.1), encoded by CP017183_1_3222 or CP017183_1_616.
- Phosphate + Adenosine <-> Adenine + Ribose 1-phosphate in the cytosol. Adenosine:phosphate alpha-D-ribosyltransferase (EC 2.4.2.1), encoded by CP017183_1_3222 or CP017183_1_616.
- Phosphate + Deoxyadenosine <-> Adenine + deoxyribose-1-phosphate in the cytosol. Deoxyadenosine:orthophosphate ribosyltransferase (EC 2.4.2.1), encoded by CP017183_1_3222 or CP017183_1_616.
- Phosphate + Deoxyuridine <-> Uracil + deoxyribose-1-phosphate in the cytosol. deoxyuridine:orthophosphate 2-deoxy-D-ribosyltransferase (EC 2.4.2.2, 2.4.2.4), encoded by CP017183_1_3222 or CP017183_1_614 or CP017183_1_616.
- Phosphate + Nebularine <-> Ribose 1-phosphate + Purine in the cytosol. purine-nucleoside:phosphate ribosyltransferase (EC 2.4.2.1), encoded by CP017183_1_3222 or CP017183_1_616.
- H2O + CMP -> Phosphate + Cytidine in the cytosol. Cytidine-5'-monophosphate phosphohydrolase (EC 3.1.3.5), encoded by CP017183_1_1006 or CP017183_1_1205 or CP017183_1_3407 or CP017183_1_3987 or CP017183_1_605.
- H2O + UMP -> Phosphate + Uridine in the cytosol. Uridine 5'-monophosphate phosphohydrolase (EC 3.1.3.5), encoded by CP017183_1_1006 or CP017183_1_1205 or CP017183_1_3407 or CP017183_1_3987 or CP017183_1_605.
- H2O + IMP -> Phosphate + Inosine in the cytosol. Inosine 5'-monophosphate phosphohydrolase (EC 3.1.3.5), encoded by CP017183_1_1006 or CP017183_1_1205 or CP017183_1_3407 or CP017183_1_3987 or CP017183_1_605.
- H2O + GMP -> Phosphate + Guanosine in the cytosol. Guanosine 5'-monophosphate phosphohydrolase (EC 3.1.3.5), encoded by CP017183_1_1006 or CP017183_1_1205 or CP017183_1_3407 or CP017183_1_3987 or CP017183_1_605.
- H2O + dTMP -> Phosphate + Thymidine in the cytosol. Thymidylate 5'-phosphohydrolase (EC 3.1.3.5), encoded by CP017183_1_1006 or CP017183_1_1205 or CP017183_1_3407 or CP017183_1_3987 or CP017183_1_605.
- H2O + dCMP -> Phosphate + Deoxycytidine in the cytosol. 2'-Deoxycytidine 5'-monophosphate phosphohydrolase (EC 3.1.3.5), encoded by CP017183_1_1006 or CP017183_1_1205 or CP017183_1_3407 or CP017183_1_3987 or CP017183_1_605.
- H2O + dGMP -> Phosphate + Deoxyguanosine in the cytosol. 2'-Deoxyguanosine 5'-monophosphate phosphohydrolase (EC 3.1.3.5), encoded by CP017183_1_1006 or CP017183_1_1205 or CP017183_1_3407 or CP017183_1_3987 or CP017183_1_605.
- H2O + dAMP -> Phosphate + Deoxyadenosine in the cytosol. 2'-Deoxyadenosine 5'-monophosphate phosphohydrolase (EC 3.1.3.5), encoded by CP017183_1_1006 or CP017183_1_1205 or CP017183_1_3407 or CP017183_1_3987 or CP017183_1_605.
- H2O + H+ + Deoxyadenosine -> NH3 + Deoxyinosine in the cytosol. Deoxyadenosine aminohydrolase (EC 3.5.4.4), encoded by CP017183_1_1898 or CP017183_1_3222.
- H2O + dUMP -> Phosphate + Deoxyuridine in the cytosol. 2'-Deoxyuridine 5'-monophosphate phosphohydrolase (EC 3.1.3.5), encoded by CP017183_1_1006 or CP017183_1_1205 or CP017183_1_3407 or CP017183_1_3987 or CP017183_1_605.
- H2O + Nicotinamide ribonucleotide -> Phosphate + N-Ribosylnicotinamide in the cytosol. Nicotinamide ribonucleotide phosphohydrolase (EC 3.1.3.5), encoded by CP017183_1_1006 or CP017183_1_1205 or CP017183_1_3407 or CP017183_1_3987 or CP017183_1_605.
- Phosphate + N-Ribosylnicotinamide -> H+ + Ribose 1-phosphate + Nicotinamide in the cytosol. N-Ribosylnicotinamide:orthophosphate ribosyltransferase (EC 2.4.2.1), encoded by CP017183_1_3222 or CP017183_1_616.
- H2O + XMP -> Phosphate + Xanthosine in the cytosol. Xanthosine 5'-phosphate phosphohydrolase (EC 3.1.3.5), encoded by CP017183_1_1006 or CP017183_1_1205 or CP017183_1_3407 or CP017183_1_3987 or CP017183_1_605.
- Phosphate + Xanthosine -> Ribose 1-phosphate + XAN in the cytosol. Xanthosine:orthophosphate ribosyltransferase (EC 2.4.2.1), encoded by CP017183_1_3222 or CP017183_1_616.
- H2O + Nicotinate ribonucleotide -> Phosphate + Nicotinate D-ribonucleoside in the cytosol. Nicotinate D-ribonucleotide phosphohydrolase (EC 3.1.3.5), encoded by CP017183_1_1006 or CP017183_1_1205 or CP017183_1_3407 or CP017183_1_3987 or CP017183_1_605.
- Phosphate + Nicotinate D-ribonucleoside -> H+ + Ribose 1-phosphate + Niacin in the cytosol. Nicotinate D-ribonucleoside:orthophosphate ribosyltransferase (EC 2.4.2.1), encoded by CP017183_1_3222 or CP017183_1_616.
- H2O + 5'-Ribonucleotide -> Phosphate + H+ + Ribonucleoside in the cytosol. 5'-ribonucleotide phosphohydrolase (EC 3.1.3.5), encoded by CP017183_1_1006 or CP017183_1_1205 or CP017183_1_3407 or CP017183_1_3987 or CP017183_1_605.
- H2O + dIMP -> Phosphate + Deoxyinosine in the cytosol. 5'-nucleotidase (dIMP) (EC 3.1.3.5), encoded by CP017183_1_1006 or CP017183_1_1205 or CP017183_1_3407 or CP017183_1_3987 or CP017183_1_605.

Genes: CP017183_1_1006, CP017183_1_1205, CP017183_1_3407, CP017183_1_3987, CP017183_1_605, CP017183_1_1898, CP017183_1_3222, CP017183_1_616, CP017183_1_614